Galactose Degradation/Leloir Pathway (SMP0426534)

Organism: Acinetobacter baumannii SDF
Category: Metabolite Pathway / Metabolic
Propagated by homology from SMP0000903

Description
The degradation of galactose, also known as Leloir pathway, requires 3 main enzymes once Beta-D-galactose has been converted to galactose through an Aldose-1-epimerase. These are: galactokinase , galactose-1-phosphate uridylyltransferase and UDP-glucose 4-epimerase. Beta-D-galactose can be uptaken from the environment through a galactose proton symporter. It can also be produced by lactose degradation involving a lactose permease to uptake lactose from the environment and a beta-galactosidase to turn lactose into Beta-D-galactose. Galactose is degraded through the following process: Beta-D-galactose is introduced into the cytoplasm through a galactose proton symporter, or it can be synthesized from an alpha lactose that is introduced into the cytoplasm through a lactose permease. Alpha lactose interacts with water through a beta-galactosidase resulting in a beta-D-glucose and beta-D-galactose. Beta-D-galactose is isomerized into D-galactose. D-Galactose undergoes phosphorylation through a galactokinase, hence producing galactose 1 phosphate. On the other side of the pathway, a gluose-1-phosphate (product of the interaction of alpha-D-glucose 6-phosphate with a phosphoglucomutase resulting in a alpha-D-glucose-1-phosphate, an isomer of Glucose 1-phosphate, or an isomer of Beta-D-glucose 1-phosphate) interacts with UTP and a hydrogen ion in order to produce a uridine diphosphate glucose. This is followed by the interaction of galactose-1-phosphate with an established amount of uridine diphosphate glucose through a galactose-1-phosphate uridylyltransferase, which in turn output a glucose-1-phosphate and a uridine diphosphate galactose. The glucose -1-phosphate is transformed into a uridine diphosphate glucose through UTP--glucose-1-phosphate uridylyltransferase. The product, uridine diphosphate glucose, can undergo a reversible reaction in which it can be turned into uridine diphosphategalactose through an UDP-glucose 4-epimerase, and so the cycle can keep going as long as more lactose or galactose is imported into the cell.